Folate metabolism in Enterococcus faecalis UAA904
Subsystem of AGORA2 Enterococcus faecalis UAA904, a genome-scale metabolic model of Enterococcus faecalis UAA904, version 2.01. It holds 22 reactions and 15 genes.

1. 4-amino-4-deoxychorismate synthase (ADCS), EC 2.6.1.85
   chorismate + L-glutamine -> 4-amino-4-deoxychorismate + L-glutamate  (cytosol)
   MetaNetX MNXR30623

2. 4-aminobenzoate synthase (ADCL), EC 4.1.3.38
   4-amino-4-deoxychorismate -> 4-Aminobenzoate + H+ + Pyruvate  (cytosol)
   MetaNetX MNXR467

3. dihydropteroate synthase (DHPS), EC 2.5.1.15
   2-Amino-4-hydroxy-6-hydroxymethyl-7,8-dihydropteridine + 4-Aminobenzoate -> Dihydropteroate + H2O  (cytosol)
   Genes: SCM_RS16870
   MetaNetX MNXR1587

4. dihydrofolate synthase (DHFS), EC 6.3.2.12
   ATP + Dihydropteroate + L-glutamate -> ADP + 7,8-Dihydrofolate + H+ + phosphate  (cytosol)
   Genes: 1157373.3.2392_11_19.peg
   MetaNetX MNXR32670

5. dihydrofolate reductase (DHFOR2), EC 1.5.1.3
   7,8-Dihydrofolate + NADP+ <-> Folate + NADPH  (cytosol)
   Genes: SCM_RS10785
   MetaNetX MNXR2269

6. Dihydrofolate Reductase (DHFR), EC 1.5.1.3
   7,8-Dihydrofolate + H+ + NADPH <-> NADP+ + 5,6,7,8-Tetrahydrofolate  (cytosol)
   Genes: 1157373.3.1468_12.peg or 1157373.3.302_12.peg
   Rhea 15012; KEGG R00939; MetaNetX MNXR97401

7. TetrahydrofolateL-glutamate gamma-ligase (ADP-forming) (FPGS_tm), EC 6.3.2.17
   ATP + L-glutamate + 5,6,7,8-Tetrahydrofolate -> ADP + H+ + phosphate + Tetrahydrofolyl-[Glu](2)  (cytosol)
   Genes: 1157373.3.2392_11_19.peg
   MetaNetX MNXR82872

8. Formate-Tetrahydrofolate Ligase (FTHFL), EC 6.3.2.17
   ATP + Formate + 5,6,7,8-Tetrahydrofolate -> 10-Formyltetrahydrofolate + ADP + phosphate  (cytosol)
   Genes: SCM_RS11480
   MetaNetX MNXR2319

9. Folylpolyglutamate Synthetase (10Fthf) (FPGS7), EC 6.3.2.17
   10-Formyltetrahydrofolate + ATP + 4 L-glutamate -> 10-formyltetrahydrofolate-[Glu](5) + ADP + 3 H2O + H+ + phosphate  (cytosol)
   Genes: SCM_RS15480 and SCM_RS15480
   MetaNetX MNXR81305

10. Methenyltetrahydrofolate Cyclohydrolase (MTHFC), EC 3.5.4.9
   H2O + 5,10-Methenyltetrahydrofolate <-> 10-Formyltetrahydrofolate + H+  (cytosol)
   Genes: SCM_RS11480 or (SCM_RS07515 and SCM_RS07515)
   Rhea 23703; KEGG R01655; MetaNetX MNXR101748

11. dihydropteroate synthase (FOLD3), EC 2.5.1.15
   2-Amino-4-hydroxy-6-hydroxymethyl-7,8-dihydropteridine diphosphate + 4-Aminobenzoate -> Dihydropteroate + Diphosphate  (cytosol)
   Genes: 1157373.3.2669.peg
   MetaNetX MNXR69004

12. alkaline phosphatase (Dihydroneopterin) (AKP1), EC 3.1.3.1
   7,8-dihydroneopterin 3-triphosphate(4-) + 3 H2O -> Dihydroneopterin + 2 H+ + 3 phosphate  (cytosol)
   Genes: SCM_RS15600
   MetaNetX MNXR603

13. dihydroneopterin aldolase (DHNPA), EC 4.1.2.25
   Dihydroneopterin -> 2-Amino-4-hydroxy-6-hydroxymethyl-7,8-dihydropteridine + glycolaldehyde  (cytosol)
   Genes: 1157373.3.2673_7.peg
   MetaNetX MNXR1567

14. 2-amino-4-hydroxy-6-hydroxymethyldihydropteridine diphosphokinase (HPPK), EC 2.7.6.3
   2-Amino-4-hydroxy-6-hydroxymethyl-7,8-dihydropteridine + ATP -> 2-Amino-4-hydroxy-6-hydroxymethyl-7,8-dihydropteridine diphosphate + AMP + H+  (cytosol)
   Genes: 1157373.3.2672.peg
   MetaNetX MNXR55638

15. Meso-diaminopimelate D-dehydrogenase (DAPMDH), EC 1.4.1.16
   meso-2,6-Diaminoheptanedioate + H2O + NADP+ <-> H+ + L-2-Amino-6-oxopimelate + NADPH + Ammonium  (cytosol)
   Genes: 1157373.3.1395.peg
   MetaNetX MNXR93769

16. 5-Formethyltetrahydrofolate Cyclo-Ligase (FTHFCL), EC 6.3.3.2
   5-formyltetrahydrofolate(2-) + ATP -> ADP + 5,10-Methenyltetrahydrofolate + phosphate  (cytosol)
   Genes: SCM_RS15065
   Rhea 10491; KEGG R02301; MetaNetX MNXR99668

17. Methylenetetrahydrofolate Dehydrogenase (NADP) (MTHFD), EC 1.5.1.5
   5,10-Methylenetetrahydrofolate + NADP+ <-> 5,10-Methenyltetrahydrofolate + NADPH  (cytosol)
   Genes: SCM_RS07515 and SCM_RS07515
   Rhea 22815; KEGG R01220; MetaNetX MNXR101749

18. methylenetetrahydrofolate reductase NADPH2 (METFR), EC 1.5.1.20
   5-Methyltetrahydrofolate + NADP+ <-> 2 H+ + 5,10-Methylenetetrahydrofolate + NADPH  (cytosol)
   MetaNetX MNXR3645

19. GTP 7, 8-8, 9-Dihydrolase (r0120), EC 3.5.4.16
   GTP + H2O -> Formamidopyrimidine nucleoside triphosphate  (cytosol)
   Genes: SCM_RS16880
   MetaNetX MNXR2834

20. Formamidopyrimidine Nucleoside Triphosphate 7, 8-8, 9-Dihydrolase (r0775), EC 3.5.4.16
   Formamidopyrimidine nucleoside triphosphate + H2O -> 2,5-Diaminopyrimidine nucleoside triphosphate + Formate + H+  (cytosol)
   Genes: SCM_RS16880
   MetaNetX MNXR85297

21. GTP 7, 8-8, 9-Dihydrolase (r0777), EC 3.5.4.16
   2,5-Diaminopyrimidine nucleoside triphosphate -> 2,5-Diamino-6-(5-triphosphoryl-3,4-trihydroxy-2-oxopentyl)- amino-4-oxopyrimidine  (cytosol)
   Genes: SCM_RS16880
   MetaNetX MNXR74388

22. 2-Amino-4-Hydroxy-6- (Erythro-1, 2, 3-Trihydroxypropyl) Dihydropteridine Triphosphate 7, 8-8, 9-Dihydrolase (r0708), EC 3.5.4.16
   7,8-dihydroneopterin 3-triphosphate(4-) + H2O -> 2,5-Diamino-6-(5-triphosphoryl-3,4-trihydroxy-2-oxopentyl)- amino-4-oxopyrimidine  (cytosol)
   Genes: SCM_RS16880
   MetaNetX MNXR74304

Genes: SCM_RS15600, 1157373.3.1395.peg, SCM_RS10785, 1157373.3.1468_12.peg, 1157373.3.302_12.peg, 1157373.3.2392_11_19.peg, 1157373.3.2673_7.peg, SCM_RS16870, 1157373.3.2669.peg, SCM_RS15480, SCM_RS15065, SCM_RS11480, 1157373.3.2672.peg, SCM_RS07515, SCM_RS16880